One subsystem of 837.83 (emmamglass/PATHGENN), a genome-scale metabolic model of Porphyromonas gingivalis: 4 reactions and 2 genes.
The model file names no subsystems; reactions are grouped by the subsystem or pathway that their identifiers have in BiGG, VMH, KEGG or MetaCyc, so a group may be only a fragment of its pathway.
Identifiers like psil:PMA3_18105 are KEGG genes, often of other species, which seem to stand in for this genome's matching genes.

reaction | equation | compartment | EC | gene rule | PMID
3-Hydroxyphenylacetate,NADH:oxygen oxidoreductase (3-hydroxylating) | 3-Hydroxyphenylacetate + NADH + O2 + H+ -> Homoprotocatechuate + H2O + NAD | cytosol | 1.14.13.3, 1.14.14.9 | psil:PMA3_18105 | -
4-hydroxyphenylacetate,NADH:oxygen oxidoreductase (3-hydroxylating) | 4-Hydroxyphenylacetate + NADH + O2 + H+ -> Homoprotocatechuate + H2O + NAD | cytosol | 1.14.13.3, 1.14.14.9 | psil:PMA3_18105 | -
3-Fumarylpyruvate Fumarylhydrolase | 3-Fumarylpyruvate + H2O -> Pyruvate + H+ + Fumarate | cytosol | 3.7.1.-, 3.7.1.20, 3.7.1.5 | bfs:BF9343_3680 | -
L-Tyrosine Ammonia-Lyase (Trans-P-Hydroxycinnamate-Forming) | L-Tyrosine -> 4-Coumarate + NH3 | cytosol | 4.3.1.23, 4.3.1.25 | - | -

Genes: psil:PMA3_18105, bfs:BF9343_3680

Subsystem: Tyrosine metabolism